Phosphatidylcholine Biosynthesis PC(22:0/22:2(13Z,16Z)) (SMP0087135, PW088154)

Organism: Rattus norvegicus
Category: Metabolite Pathway / Metabolic
Propagated by homology from PW015688

Summary:
Phosphatidylcholines (PC) are a class of phospholipids that incorporate a phosphocholine headgroup into a diacylglycerol backbone. They are the most abundant phospholipid in eukaryotic cell membranes and has both structural and signalling roles. In eukaryotes, there exist two phosphatidylcholine biosynthesis pathways: the Kennedy pathway and the methylation pathway. The Kennedy pathway begins with the direct phosphorylation of free choline into phosphocholine followed by conversion into CDP-choline and subsequently phosphatidylcholine. It is the major synthesis route in animals. The methylation pathway involves the 3 successive methylations of phosphatidylethanolamine to form phosphatidylcholine. The first reaction of the Kennedy pathway involves the cytosol-localized enzyme choline/ethanolamine kinase catalyzing the conversion of choline into phosphocholine. Second, choline-phosphate cytidylyltransferase, localized to the endoplasmic reticulum membrane, catalyzes the conversion of phosphocholine to CDP-choline. Last, choline/ethanolaminephosphotransferase catalyzes phosphatidylcholine biosynthesis from CDP-choline. It requires either magnesium or manganese ions as cofactors. A parallel Kennedy pathway forms phosphatidylethanolamine from ethanolamine - the only difference being a different enzyme, ethanolamine-phosphate cytidylyltransferase, catalyzing the second step. Phosphatidylethanolamine is also synthesized from phosphatidylserine in the mitochondrial membrane by phosphatidylserine decarboxylase. Phosphatidylethanolamine funnels into the methylation pathway in which phosphatidylethanolamine N-methyltransferase (PEMT) then catalyzes three sequential N-methylation steps to convert phosphatidylethanolamine to phosphatidylcholine. PEMT uses S-adenosyl-L-methionine as a methyl donor.

Reactions and transport:
1. PS(22:0/22:2(13Z,16Z)) => PE(22:0/22:2(13Z,16Z)) + Carbon dioxide; catalyst: Phosphatidylserine decarboxylase proenzyme, mitochondrial (Pisd)
2. Transport: PE(22:0/22:2(13Z,16Z)) [Endoplasmic Reticulum Membrane] => PE(22:0/22:2(13Z,16Z)) [Mitochondrial membrane]
3. Transport: PE(22:0/22:2(13Z,16Z)) [Mitochondrial Inner Membrane] => PE(22:0/22:2(13Z,16Z)) [Mitochondrial membrane]
4. PE(22:0/22:2(13Z,16Z)) + S-Adenosylmethionine => S-Adenosylhomocysteine + PE-NMe(22:0/22:2(13Z,16Z)); catalyst: Phosphatidylethanolamine N-methyltransferase (Pemt)
5. PE-NMe(22:0/22:2(13Z,16Z)) + S-Adenosylmethionine => S-Adenosylhomocysteine + PE-NMe2(22:0/22:2(13Z,16Z)); catalyst: Phosphatidylethanolamine N-methyltransferase (Pemt); EC 2.1.1.71
6. PE-NMe2(22:0/22:2(13Z,16Z)) + S-Adenosylmethionine => S-Adenosylhomocysteine + PC(22:0/22:2(13Z,16Z)); catalyst: Phosphatidylethanolamine N-methyltransferase (Pemt); EC 2.1.1.71
7. Transport: PC(22:0/22:2(13Z,16Z)) [Endoplasmic Reticulum Membrane] => PC(22:0/22:2(13Z,16Z)) [Mitochondrial membrane]
8. Ethanolamine + Adenosine triphosphate => Adenosine diphosphate + Hydrogen Ion + O-Phosphoethanolamine; catalyst: Choline/ethanolamine kinase (Chka); EC 2.7.1.82
9. Cytidine triphosphate + O-Phosphoethanolamine => CDP-Ethanolamine + Pyrophosphate; catalyst: Ethanolamine-phosphate cytidylyltransferase (Pcyt2); EC 2.7.7.14
10. CDP-Ethanolamine + DG(22:0/22:2(13Z,16Z)/0:0) => Cytidine monophosphate + PE(22:0/22:2(13Z,16Z)); catalyst: Cholinephosphotransferase 1 (Chpt1)
11. Choline + Adenosine triphosphate => Adenosine diphosphate + Phosphorylcholine; catalyst: Choline/ethanolamine kinase (Chka)
12. Cytidine triphosphate + Phosphorylcholine => CDP-Choline + Pyrophosphate; catalyst: Choline-phosphate cytidylyltransferase (Pcyt1a); EC 2.7.7.15
13. DG(22:0/22:2(13Z,16Z)/0:0) + CDP-Choline => Cytidine monophosphate + Hydrogen Ion + PC(22:0/22:2(13Z,16Z)); catalyst: Cholinephosphotransferase 1 (Chpt1)

Proteins:
Phosphatidylethanolamine N-methyltransferase (Pemt, Q08388); Phosphatidylserine decarboxylase proenzyme, mitochondrial (Pisd, D3ZAW2); Choline-phosphate cytidylyltransferase A (Pcyt1a, P19836); Ethanolamine-phosphate cytidylyltransferase (Pcyt2, O88637); Choline kinase alpha (Chka, Q01134); Cholinephosphotransferase 1 (Chpt1, Q66H21)

Metabolites:
Adenosine diphosphate; Adenosine triphosphate; CDP-Choline; CDP-Ethanolamine; Carbon dioxide; Choline; Cytidine monophosphate; Cytidine triphosphate; DG(22:0/22:2(13Z,16Z)/0:0); Ethanolamine; Hydrogen Ion; O-Phosphoethanolamine; PC(22:0/22:2(13Z,16Z)); PE(22:0/22:2(13Z,16Z)); PE-NMe(22:0/22:2(13Z,16Z)); PE-NMe2(22:0/22:2(13Z,16Z)); PS(22:0/22:2(13Z,16Z)); Phosphorylcholine; Pyrophosphate; S-Adenosylhomocysteine; S-Adenosylmethionine

References:
PMID 10493918, PMID 15489334, PMID 22673903, PMID 2166941, PMID 8381041